Folate Metabolism in an organism or community that the file does not name
Subsystem of EhellemATCC50504 (maureencarey/paradigm), a genome-scale metabolic model of an organism or community that the file does not name. It holds 8 reactions and 6 genes.
The model file names no subsystems; reactions are grouped by the subsystem or pathway that their identifiers have in BiGG, VMH, KEGG or MetaCyc, so a group may be only a fragment of its pathway.

reaction | equation | compartment | EC | gene rule | PMID
TetrahydrofolateL glutamate gamma ligase  ADP forming | ATP + L-Glutamate + 5,6,7,8-Tetrahydrofolate => ADP + H+ + Phosphate + Tetrahydrofolyl Glu 2 | cytosol | 6.3.2.17 | EHEL_050070-t26_1-p1 or EHEL_061620-t26_1-p1 | -
Folate reductase | Folate + NADPH => 7,8-Dihydrofolate + NADP+ | cytosol | 1.5.1.3 | EHEL_010040-t26_1-p1 | -
2-amino-4-hydroxy-6-hydroxymethyldihydropteridine diphosphokinase | 2 Amino 4 hydroxy 6 hydroxymethyl 7 8 dihydropteridine + ATP => 2 Amino 4 hydroxy 6 hydroxymethyl 7 8 dihydropteridine diphosphate C7H8N5O8P2 + AMP + H+ | cytosol | - | - | -
Dihydropteroate synthase | 2 Amino 4 hydroxy 6 hydroxymethyl 7 8 dihydropteridine diphosphate C7H8N5O8P2 + 4-Aminobenzoate => Dihydropteroate + Diphosphate | cytosol | 2.5.1.15 | EHEL_050080-t26_1-p1 | -
Methylenetetrahydrofolate dehydrogenase (NADP) | 5,10-Methylenetetrahydrofolate + NADP+ <=> 5,10-Methenyltetrahydrofolate + NADPH | cytosol | 1.5.1.5 | - | -
Tetrahydrofolate aminomethyltransferase | H2O + 5,10-Methenyltetrahydrofolate => 5-Formyltetrahydrofolate + H+ | cytosol | 2.1.2.10 | EHEL_010060-t26_1-p1 or EHEL_011330-t26_1-p1 | -
Methenyltetrahydrofolate cyclohydrolase | H2O + 5,10-Methenyltetrahydrofolate <=> 10-Formyltetrahydrofolate + H+ | cytosol | 3.5.4.9 | - | -
Formate-tetrahydrofolate ligase | ATP + Formate + 5,6,7,8-Tetrahydrofolate => 10-Formyltetrahydrofolate + ADP + Phosphate | cytosol | 6.3.4.3 | - | -